One subsystem of Lactobacillus plantarum strain NL42 (Tjmoutinho/Lactobacillus), a genome-scale metabolic model of Lactiplantibacillus plantarum: 4 reactions and 9 genes.
The model file names no subsystems; reactions are grouped by the subsystem or pathway that their identifiers have in BiGG, VMH, KEGG or MetaCyc, so a group may be only a fragment of its pathway.

reaction | equation | compartment | EC | gene rule | PMID
ATP:glycerol 3-phosphotransferase | ATP + Glycerol <=> ADP + H+ + Glycerol-3-phosphate | cytosol | 2.7.1.30 | 1590_._146_._peg_._352 or 1590_._146_._peg_._656 | -
Glycerol:NAD+ oxidoreductase | NAD + Glycerol <=> NADH + H+ + D-Glyceraldehyde | cytosol | 1.1.1.-, 1.1.1.1, 1.1.1.21 | 1590_._146_._peg_._1390 or 1590_._146_._peg_._2473 or 1590_._146_._peg_._2621 or 1590_._146_._peg_._3066 or 1590_._146_._peg_._308 | -
D-Glyceraldehyde:NAD+ oxidoreductase | H2O + NAD + D-Glyceraldehyde => NADH + 2 H+ + Glycerate | cytosol | 1.2.1.3 | 1590_._146_._peg_._48 | -
propane-1,3-diol:NAD+ 1-oxidoreductase | NAD + 1,3-Propanediol <=> NADH + H+ + 3-Hydroxypropanal | cytosol | 1.1.1.202 | 1590_._146_._peg_._2619 or 1590_._146_._peg_._2619 | -

Genes: 1590_._146_._peg_._352, 1590_._146_._peg_._656, 1590_._146_._peg_._1390, 1590_._146_._peg_._2473, 1590_._146_._peg_._2621, 1590_._146_._peg_._3066, 1590_._146_._peg_._308, 1590_._146_._peg_._2619, 1590_._146_._peg_._48

Subsystem: Glycerolipid metabolism